One subsystem of AGORA 1.03 Bifidobacterium boum DSM 20432, a genome-scale metabolic model of Bifidobacterium boum DSM 20432: 7 reactions and 6 genes.

reaction | equation | compartment | EC | gene rule | PMID
2-dehydro-3-deoxy-6-phosphogalactonate aldolase | 2-Dehydro-3-deoxy-D-galactonate 6-phosphate <-> Glyceraldehyde 3-phosphate + pyruvate | cytosol | 4.1.2.21, 4.1.2.55 | g.239935.CDS.1337 | -
b-galactosidase | Water + Lactose -> D-Galactose + D-glucose | cytosol | 3.2.1.108, 3.2.1.23 | g.239935.CDS.1773 or g.239935.CDS.1773 | -
Galactokinase | ATP + D-Galactose -> ADP + (2R,3R,4S,5R,6R)-3,4,5-trihydroxy-6-(hydroxymethyl)oxan-2-yl phosphate + proton | cytosol | - | g.239935.CDS.54 | -
Galactose-1-Phosphate Uridylyltransferase | (2R,3R,4S,5R,6R)-3,4,5-trihydroxy-6-(hydroxymethyl)oxan-2-yl phosphate + proton + UTP <-> Diphosphate + UDP-D-galactose(2-) | cytosol | 2.7.7.10, 2.7.7.64 | g.239935.CDS.837 | -
UDPglucose 4-Epimerase | UDPglucose <-> UDP-D-galactose(2-) | cytosol | 5.1.3.2 | g.239935.CDS.1083 | -
UDPglucose-Hexose-1-Phosphate Uridylyltransferase | (2R,3R,4S,5R,6R)-3,4,5-trihydroxy-6-(hydroxymethyl)oxan-2-yl phosphate + UDPglucose <-> D-Glucose 1-phosphate + UDP-D-galactose(2-) | cytosol | 2.7.7.12 | - | -
UTP-Glucose-1-Phosphate Uridylyltransferase | D-Glucose 1-phosphate + proton + UTP <-> Diphosphate + UDPglucose | cytosol | - | g.239935.CDS.552 | -

Subsystem: Galactose metabolism